Path2Models BMID000000142621: Ubiquinone and other terpenoid-quinone biosynthesis
Organism: Thermacetogenium phaeum (strain ATCC BAA-254 / DSM 12270 / PB)
9 reactions and 7 genes.
The model assigns no subsystems; reactions are grouped by the KEGG pathway of their KEGG reaction, so a group may be only a fragment of its pathway. Arrows are two-way because the pipeline did not curate directions.

1. 2-polyprenylphenol,NADPH:oxygen oxidoreductase (6-hydroxylating)
   H2O + NADP(+) + 2-Polyprenyl-6-hydroxyphenol <-> H(+) + dioxygen + 2-Polyprenylphenol + NADPH  (intracellular)
   Genes: Tph_c15200

2. 4-hydroxy-3-polyprenylbenzoate carboxy-lyase, EC 4.1.1.-
   H(+) + 4-Hydroxy-3-polyprenylbenzoate <-> CO(2) + 2-Polyprenylphenol  (intracellular)
   Genes: Tph_c15440 or Tph_c15450 or Tph_c23880

3. 3-octaprenyl-4-hydroxybenzoate carboxy-lyase, EC 4.1.1.-
   H(+) + 4-hydroxy-3-octaprenylbenzoate <-> CO(2) + 2-octaprenylphenol  (intracellular)
   Genes: Tph_c15440 or Tph_c15450 or Tph_c23880

4. R04987, EC 1.14.13.-
   3-(all-trans-octaprenyl)benzene-1,2-diol + H2O + NADP(+) <-> H(+) + 2-octaprenylphenol + dioxygen + NADPH  (intracellular)
   Genes: Tph_c15200

5. NADH:menaquinone oxidoreductase, EC 1.6.5.2
   H(+) + NADH(2-) + Menaquinone <-> NAD(+) + Menaquinol  (intracellular)
   Genes: Tph_c13230

6. NADH:phylloquinone oxidoreductase, EC 1.6.5.2
   H(+) + NADH(2-) + Phylloquinone <-> phyllohydroquinone + NAD(+)  (intracellular)
   Genes: Tph_c13230

7. L-tyrosine:2-oxoglutarate aminotransferase, EC 2.6.1.1, 2.6.1.5, 2.6.1.57, 2.6.1.9
   2-oxoglutarate + L-tyrosine zwitterion <-> 3-(4-hydroxyphenyl)pyruvate + L-glutamate  (intracellular)
   Genes: Tph_c15020

8. Polyisopentenylpyrolinate:4-hydroxybenzoate nonaprenyltransferase, EC 2.5.1.-, 2.5.1.39
   H(+) + diphosphate(3-) + 4-Hydroxy-3-polyprenylbenzoate <-> 4-hydroxybenzoate + all-trans-Polyprenyl diphosphate  (intracellular)
   Genes: Tph_c22310

9. all-trans-octaprenyl-diphosphate:4-hydroxybenzoate 3-octaprenyltransferase, EC 2.5.1.-, 2.5.1.39
   4-hydroxybenzoate + all-trans-Octaprenyl diphosphate <-> diphosphate(3-) + 4-hydroxy-3-octaprenylbenzoate  (intracellular)
   Genes: Tph_c22310

Genes: Tph_c15200, Tph_c15440, Tph_c15450, Tph_c23880, Tph_c22310, Tph_c13230, Tph_c15020